One subsystem of AGORA 1.03 Granulicatella elegans ATCC 700633, a genome-scale metabolic model of Granulicatella elegans ATCC 700633: 14 reactions and 14 genes.

1. Methyltransferase
   5 Methyltetrahydropteroyltri L glutamate + S-Adenosyl-L-homocysteine + H+ <=> S-Adenosyl-L-methionine + Tetrahydropteroyltri L glutamate  (cytosol)
   Genes: g.2649.peg.851

2. Adenosylhomocysteinase
   S-Adenosyl-L-homocysteine + H2O <=> Adenosine + L-homocysteine  (cytosol)
   Genes: g.2649.peg.1317

3. Cystathionine Beta-Synthase, EC 4.2.1.22
   L-homocysteine + L-serine => L-cystathionine + H2O  (cytosol)

4. Cystathionine G-Lyase, EC 4.4.1.1
   L-cystathionine + H2O => 2-Oxobutanoate + L-cysteine + Ammonium  (cytosol)

5. cysteine synthase (Thiosulfate)
   O-Acetyl-L-serine + Reduced thioredoxin + thiosulfate(2-) <=> acetate + L-cysteine + H+ + Sulfite + Oxidized thioredoxin  (cytosol)
   Genes: 626369.3.peg.1122

6. 5 methyltetrahydropteroyltriglutamate homocysteine S methyltransferase
   5 Methyltetrahydropteroyltri L glutamate + L-homocysteine => L-methionine + Tetrahydropteroyltri L glutamate  (cytosol)
   Genes: 626369.3.peg.1425 or 626369.3.peg.825

7. Methionine Adenosyltransferase, EC 2.5.1.6
   ATP + H2O + L-methionine => S-Adenosyl-L-methionine + phosphate + Diphosphate  (cytosol)
   Genes: g.2649.peg.1087

8. S-adenosylhomocysteine nucleosidase reversible, EC 3.2.2.9
   S-Adenosyl-L-homocysteine + H2O <=> Adenine + S-Ribosyl-L-homocysteine  (cytosol)
   Genes: (g.2649.peg.1086 or g.2649.peg.1033) and (g.2649.peg.1086 or g.2649.peg.1033)

9. ribosylhomocysteinase
   H2O + S-Ribosyl-L-homocysteine => L-homocysteine + D-ribose  (cytosol)

10. S-ribosylhomocysteine cleavage enzyme, EC 4.4.1.21
   S-Ribosyl-L-homocysteine => 4,5-dihydroxy-2,3-pentanedione + L-homocysteine  (cytosol)
   Genes: g.2649.peg.1509 or g.2649.peg.1220

11. 3-Mercaptolactate:NAD+ Oxidoreductase
   3-Mercaptolactate + NAD+ <=> H+ + 3-mercaptopyruvate + NADH  (cytosol)
   Genes: g.2649.peg.530

12. Serine acetyltransferase (EC 2.3.1.30)
   Acetyl-CoA + L-serine => O-Acetyl-L-serine + CoA  (cytosol)
   Genes: 626369.3.peg.1525

13. cysteine synthase, EC 2.5.1.47, 2.5.1.65
   O-Acetyl-L-serine + Hydrogen sulfide => acetate + L-cysteine + H+  (cytosol)
   Genes: 626369.3.peg.1122

14. L-Serine Ammonia-Lyase Ec:4.3.1.17
   L-serine => Ammonium + pyruvate  (cytosol)
   Genes: g.2649.peg.1116 and g.2649.peg.1454

Genes: g.2649.peg.851, g.2649.peg.1317, g.2649.peg.1086, g.2649.peg.1033, 626369.3.peg.1122, g.2649.peg.530, g.2649.peg.1087, 626369.3.peg.1425, 626369.3.peg.825, g.2649.peg.1509, g.2649.peg.1220, 626369.3.peg.1525, g.2649.peg.1116, g.2649.peg.1454

Subsystem: Methionine and cysteine metabolism